One subsystem of 28116.7 (emmamglass/PATHGENN), a genome-scale metabolic model of Bacteroides ovatus: 17 reactions and 19 genes.
The model file names no subsystems; reactions are grouped by the subsystem or pathway that their identifiers have in BiGG, VMH, KEGG or MetaCyc, so a group may be only a fragment of its pathway.
The model names genes by KEGG entries, such as wsu:WS2117. These are probably homologs, not this organism's own genes.

- H2O + GTP => Formamidopyrimidine nucleoside triphosphate + H+ in the cytosol. Gtp 8,9-Hydrolase (EC 3.5.4.16), encoded by wsu:WS2117 or ped:ING2D1G_0962 or boa:Bovatus_04048.
- H2O + Formamidopyrimidine nucleoside triphosphate <=> Formate + 2,5-Diaminopyrimidine nucleoside triphosphate + H+ in the cytosol. Formamidopyrimidine Nucleoside Triphosphate Amidohydrolase (EC 3.5.4.16), encoded by wsu:WS2117 or ped:ING2D1G_0962 or boa:Bovatus_04048.
- 2,5-Diaminopyrimidine nucleoside triphosphate <=> 2,5-Diamino-6-(5'-triphosphoryl-3',4'-trihydroxy-2'-oxopentyl)- amino-4-oxopyrimidine in the cytosol. 2,5-Diaminopyrimidine Nucleoside Triphosphate Mutase (EC 3.5.4.16), encoded by wsu:WS2117 or ped:ING2D1G_0962 or boa:Bovatus_04048.
- 2,5-Diamino-6-(5'-triphosphoryl-3',4'-trihydroxy-2'-oxopentyl)- amino-4-oxopyrimidine => H2O + 7,8-Dihydroneopterin 3'-triphosphate in the cytosol. 2-Amino-4-Hydroxy-6-(Erythro-1,2,3-Trihydroxypropyl) Dihydropteridine Triphosphate Hydrolase (EC 3.5.4.16), encoded by wsu:WS2117 or ped:ING2D1G_0962 or boa:Bovatus_04048.
- 7,8-Dihydroneopterin 3'-triphosphate + 3 H2O => Dihydroneopterin + 3 Phosphate + 2 H+ in the cytosol. 2-Amino-4-Hydroxy-6-(Erythro-1,2,3-Trihydroxypropyl) Dihydropteridine Triphosphate Phosphohydrolase (Alkaline Optimum) (EC 3.1.3.1), encoded by boa:Bovatus_03811 or llm:llmg_1854 or boa:Bovatus_03217.
- Dihydroneopterin <=> Glycolaldehyde + 6-hydroxymethyl dihydropterin in the cytosol. Dihydroneopterin Aldolase (EC 4.1.2.25), encoded by bxy:BXY_11350.
- ATP + 6-hydroxymethyl dihydropterin <=> 2-Amino-4-hydroxy-6-hydroxymethyl-7-8-dihydropteridinediphosphate + AMP + 2 H+ in the cytosol. 2-amino-4-hydroxy-6-hydroxymethyldihydropteridine diphosphokinase (EC 2.7.6.3), encoded by boa:Bovatus_03298 or boa:Bovatus_00877.
- ABEE + 2-Amino-4-hydroxy-6-hydroxymethyl-7-8-dihydropteridinediphosphate => Dihydropteroate + PPi in the cytosol. (2-amino-4-hydroxy-7,8-dihydropteridin-6-yl)methyl-diphosphate:4-aminobenzoate 2-amino-4-hydroxydihydropteridine-6-methenyltransferase (EC 2.5.1.15), encoded by boa:Bovatus_03771.
- ABEE + 6-hydroxymethyl dihydropterin <=> H2O + Dihydropteroate in the cytosol. 2-Amino-4-hydroxy-6-hydroxymethyl-7,8-dihydropteridine:4- (EC 2.5.1.15), encoded by boa:Bovatus_03771.
- ATP + L-Glutamate + Dihydropteroate => ADP + Phosphate + H+ + Dihydrofolate in the cytosol. 7,8-dihydrofolate synthetase (EC 6.3.2.12, 6.3.2.17), encoded by boa:Bovatus_01354 or erm:EYR00_09860.
- 7,8-Dihydroneopterin 3'-triphosphate <=> Triphosphate + 6-Pyruvoyltetrahydropterin in the cytosol. 2-Amino-4-Hydroxy-6-(Erythro-1,2,3-Trihydroxypropyl) Dihydropteridine Triphosphate Lyase (EC 4.2.3.12), encoded by boa:Bovatus_04673.
- H2O + 7,8-Dihydroneopterin 3'-triphosphate <=> 2-amino-4-oxo-3,4,5,6,7,8-hexahydropteridine-6-carboxylate + Acetaldehyde + H+ + Triphosphate in the cytosol. 7,8-Dihydroneopterin 3'-Triphosphate Acetaldehyde-Lyase (6-Carboxy-5,6,7,8-Tetrahydropterin And Triphosphate-Forming) (EC 4.1.2.50), encoded by boa:Bovatus_04673.
- H2O + GTP => 8-amino-2,12,12-trihydroxy-4,4a,5a,6,9,10,11,11a,12,12a-decahydro-[1,3,2]dioxaphosphinino[4',5':5,6]pyrano[3,2-g]pteridine 2-oxide + PPi + H+ in the cytosol. Molybdenum Cofactor Biosynthesis Protein 1 (EC 4.1.99.18), encoded by mtuh:I917_06110 or ntm:BTDUT50_10995.
- L-Glutamine + Chorismate <=> ADC + L-Glutamate in the cytosol. Aminodeoxychorismate Synthase (EC 2.6.1.85), encoded by boa:Bovatus_00858.
- ATP + L-Glutamate + H4MPT => tetrahydrosarcinapterin + ADP + Phosphate + H+ in the cytosol. Tetrahydromethanopterin:Alpha-L-Glutamate Ligase (Adp-Forming) (EC 6.3.2.33), encoded by mbu:Mbur_1276.
- ADC => ABEE + Pyruvate + H+ in the cytosol. Aminodeoxychorismate Lyase (EC 4.1.3.38), encoded by boa:Bovatus_00857.
- 2-amino-4-oxo-4,7-dihydro-3H-pyrrolo[2,3-d]pyrimidine-5-carboxylate + ATP + NH3 => 7-Cyano-7-deazaguanine + H2O + ADP + Phosphate + H+ in the cytosol. 7-carboxy-7-carbaguanine:ammonia ligase (ADP-forming) (EC 6.3.4.20), encoded by boa:Bovatus_01653.

Genes: boa:Bovatus_03811, llm:llmg_1854, boa:Bovatus_03217, boa:Bovatus_04673, bxy:BXY_11350, wsu:WS2117, ped:ING2D1G_0962, boa:Bovatus_04048, boa:Bovatus_03298, boa:Bovatus_00877, mtuh:I917_06110, ntm:BTDUT50_10995, boa:Bovatus_00858, boa:Bovatus_01653, boa:Bovatus_00857, boa:Bovatus_03771, boa:Bovatus_01354, erm:EYR00_09860, mbu:Mbur_1276

Subsystem: Folate biosynthesis